One subsystem of Vitis_vinifera_SEED_model (dengxiao01/model_contorl), a genome-scale metabolic model of Vitis vinifera: 24 reactions and 27 genes.
The model file names no subsystems; reactions are grouped by the subsystem or pathway that their identifiers have in BiGG, VMH, KEGG or MetaCyc, so a group may be only a fragment of its pathway.

- 2-Oxoglutarate + Glycine ⇌ L-Glutamate + Glyoxalate in the stroma_0. Glycine:2-oxoglutarate aminotransferase (EC 2.6.1.4, 2.6.1.44), encoded by GSVIVT01004084001 or (GSVIVT01004084001 or GSVIVT01037237001 or GSVIVT01030227001 or GSVIVT01022201001 or GSVIVT01024609001).
- 2-Oxoglutarate + phosphoserine ⇌ L-Glutamate + 3-Phosphonooxypyruvate in the stroma_0. 3-Phosphoserine:2-oxoglutarate aminotransferase (EC 2.6.1.52), encoded by GSVIVT01006497001.
- NAD + 3-Phosphoglycerate ⇌ NADH + H+ + 3-Phosphonooxypyruvate in the stroma_0. 3-Phospho-D-glycerate:NAD+ 2-oxidoreductase (EC 1.1.1.95), encoded by GSVIVT01016122001.
- 2-Oxoglutarate + Glycine ⇌ L-Glutamate + Glyoxalate in the mitochondria_0. Glycine:2-oxoglutarate aminotransferase (EC 2.6.1.4, 2.6.1.44), encoded by GSVIVT01004084001 or GSVIVT01037237001 or GSVIVT01030227001 or GSVIVT01022201001 or GSVIVT01024609001.
- ATP + L-Aspartate ⇌ ADP + 4-Phospho-L-aspartate in the stroma_0. ATP:L-aspartate 4-phosphotransferase (EC 2.7.2.4), encoded by GSVIVT01036290001 or GSVIVT01032996001 or GSVIVT01004941001.
- NADP + Phosphate + L-Aspartate4-semialdehyde ⇌ NADPH + H+ + 4-Phospho-L-aspartate in the stroma_0. L-Aspartate-4-semialdehyde:NADP+ oxidoreductase (phosphorylating) (EC 1.2.1.11), encoded by GSVIVT01011646001.
- H2O + phosphoserine ⇌ Phosphate + L-Serine in the stroma_0. O phospho L serine phosphohydrolase d0 (EC 3.1.3.3), encoded by GSVIVT01007867001.
- H2O + Glycine + 5-10-Methylenetetrahydrofolate ⇌ L-Serine + Tetrahydrofolate in the stroma_0. 5,10-Methylenetetrahydrofolate:glycine hydroxymethyltransferase (EC 2.1.2.1), encoded by GSVIVT01009226001 or GSVIVT01022843001 or GSVIVT01003859001 or GSVIVT01035348001 or GSVIVT01008954001 or GSVIVT01003857001 or GSVIVT01003856001 or GSVIVT01003852001 or GSVIVT01021046001.
- L-Threonine ⇌ Glycine + Acetaldehyde in the cytosol_0. L threonine acetaldehyde lyase glycine forming (EC 4.1.2.5), encoded by GSVIVT01023525001 or GSVIVT01023525001.
- H2O + Glycine + 5-10-Methylenetetrahydrofolate ⇌ L-Serine + Tetrahydrofolate in the cytosol_0. 5,10-Methylenetetrahydrofolate:glycine hydroxymethyltransferase (EC 2.1.2.1), encoded by GSVIVT01009226001 or GSVIVT01022843001 or GSVIVT01003859001 or GSVIVT01035348001 or GSVIVT01008954001 or GSVIVT01003857001 or GSVIVT01003856001 or GSVIVT01003852001 or GSVIVT01021046001.
- L-Serine ⇌ D-Serine in the cytosol_0. serine racemase (EC 5.1.1.10, 5.1.1.18), encoded by GSVIVT01019772001.
- D-Serine → NH3 + Pyruvate in the cytosol_0. D-serine ammonia-lyase (EC 4.3.1.18), encoded by GSVIVT01019772001.
- H2O + Glycine + 5-10-Methylenetetrahydrofolate ⇌ L-Serine + Tetrahydrofolate in the mitochondria_0. 5,10-Methylenetetrahydrofolate:glycine hydroxymethyltransferase (EC 2.1.2.1), encoded by GSVIVT01009226001 or GSVIVT01022843001 or GSVIVT01003859001 or GSVIVT01035348001 or GSVIVT01008954001 or GSVIVT01003857001 or GSVIVT01003856001 or GSVIVT01003852001 or GSVIVT01021046001.
- NAD + Glycerate ⇌ NADH + H+ + Hydroxypyruvate in the stroma_0. D Glycerate NAD plus 2 oxidoreductase d0 (EC 1.1.1.26, 1.1.1.29, 1.1.1.81), encoded by GSVIVT01024012001.
- NAD + Glycerate ⇌ NADH + H+ + Hydroxypyruvate in the peroxisome_0. D Glycerate NAD plus 2 oxidoreductase x0 (EC 1.1.1.26, 1.1.1.29, 1.1.1.81), encoded by GSVIVT01024012001.
- Glyoxalate + L-Serine ⇌ Glycine + Hydroxypyruvate in the peroxisome_0. L-Serine:glyoxylate aminotransferase (EC 2.6.1.45), encoded by GSVIVT01037237001.
- 2-Oxoglutarate + Glycine ⇌ L-Glutamate + Glyoxalate in the peroxisome_0. Glycine:2-oxoglutarate aminotransferase (EC 2.6.1.4, 2.6.1.44), encoded by GSVIVT01004084001 or (GSVIVT01004084001 or GSVIVT01037237001 or GSVIVT01030227001 or GSVIVT01022201001 or GSVIVT01024609001).
- ATP + Glycerate → ADP + H+ + 3-Phosphoglycerate in the stroma_0. ATP:(R)-glycerate 3-phosphotransferase (EC 2.7.1.31), encoded by GSVIVT01017163001.
- NAD + L-Homoserine ⇌ NADH + H+ + L-Aspartate4-semialdehyde in the stroma_0. L-Homoserine:NAD+ oxidoreductase (EC 1.1.1.3), encoded by (GSVIVT01036290001 or GSVIVT01032996001 or GSVIVT01004941001) or GSVIVT01036290001.
- NADP + L-Homoserine ⇌ NADPH + H+ + L-Aspartate4-semialdehyde in the stroma_0. L-Homoserine:NADP+ oxidoreductase (EC 1.1.1.3), encoded by (GSVIVT01036290001 or GSVIVT01032996001 or GSVIVT01004941001) or GSVIVT01036290001.
- NADP + Phosphate + L-Aspartate4-semialdehyde ⇌ NADPH + H+ + 4-Phospho-L-aspartate in the cytosol_0. L-Aspartate-4-semialdehyde:NADP+ oxidoreductase (phosphorylating) (EC 1.2.1.11), encoded by GSVIVT01011646001.
- ATP + L-Homoserine → ADP + H+ + O-Phospho-L-homoserine in the stroma_0. homoserine kinase d0 (EC 2.7.1.39), encoded by GSVIVT01023624001.
- H2O + O-Phospho-L-homoserine ⇌ Phosphate + L-Threonine in the stroma_0. O phospho L homoserine phosphate lyase adding waterL threonine forming d0 (EC 4.2.3.1, 4.2.99.2), encoded by unknown gene.
- L-Threonine → NH3 + 2-Oxobutyrate in the stroma_0. L threonine ammonia lyase 2 oxobutanoate forming d0 (EC 4.3.1.19), encoded by GSVIVT01033731001.

Subsystem: Glycine, serine and threonine metabolism